AGORA2 Lactobacillus reuteri ERR2221127: Arginine and proline metabolism
Organism: Lactobacillus reuteri ERR2221127
18 reactions and 18 genes.
Reactions are grouped by the subsystem they have in other AGORA2 strains.

- 5-Deoxyadenosine + H2O => 5-deoxyribose + Adenine in the cytoplasm. 5-deoxyadenosine nuclosidase, no gene assigned.
- S-Adenosyl-L-methionine + H+ => S-Adenosylmethioninamine + CO2 in the cytoplasm. Adenosylmethionine Decarboxylase (EC 4.1.1.50), no gene assigned.
- 4-Guanidinobutanamide + H2O => 4-Guanidinobutanoate + Ammonium in the cytoplasm. amidase (EC 3.5.1.4), encoded by ERR2221127.contigs.RAST.CDS.1106.
- H2O + 2-Phenylacetamide => Ammonium + phenylacetate in the cytoplasm. amidase (EC 3.5.1.4), encoded by ERR2221127.contigs.RAST.CDS.1106.
- Acetamide + H2O => Acetate + Ammonium in the cytoplasm. amidase (EC 3.5.1.4), encoded by ERR2221127.contigs.RAST.CDS.1106.
- Acrylamide + H2O => acrylate + Ammonium in the cytoplasm. amidase (EC 3.5.1.4), encoded by ERR2221127.contigs.RAST.CDS.1106.
- L-arginine + H2O => L-citrulline + Ammonium in the cytoplasm. Arginine deiminase (EC 3.5.3.6), encoded by ERR2221127.contigs.RAST.CDS.1028.
- ATP + CO2 + Ammonium <=> ADP + Carbamoyl phosphate + 2 H+ in the cytoplasm. Carbamate kinase (EC 2.7.2.2), encoded by ERR2221127.contigs.RAST.CDS.1056.
- L-Aspartate 4-semialdehyde + NADPH + Putrescine <=> Carboxyspermidine + H2O + NADP+ in the cytoplasm. carboxyspermidine:NADP+ oxidoreductase (EC 1.5.1.43), no gene assigned.
- Carboxyspermidine + 2 H+ => CO2 + Spermidine in the cytoplasm. carboxyspermidine decarboxylase (EC 4.1.1, 4.1.1.96), no gene assigned.
- 2-Oxoglutarate + erythro-4-hydroxy-L-glutamate(1-) => 4-hydroxy-2-oxoglutarate(2-) + L-glutamate in the cytoplasm. L-Erythro-4-Hydroxyglutamate:2-Oxoglutarate Aminotransferase (EC 2.6.1.1), encoded by ERR2221127.contigs.RAST.CDS.1388 or ERR2221127.contigs.RAST.CDS.1001 or ERR2221127.contigs.RAST.CDS.876.
- ATP + L-glutamate => ADP + L-Glutamate 5-phosphate in the cytoplasm. glutamate 5-kinase (EC 2.7.2.11), encoded by ERR2221127.contigs.RAST.CDS.1107.
- L-Glutamate 5-phosphate + H+ + NADPH <=> L-Glutamate 5-semialdehyde + NADP+ + phosphate in the cytoplasm. Glutamate-5-semialdehyde dehydrogenase, reversible (EC 1.2.1.41), encoded by ERR2221127.contigs.RAST.CDS.1108.
- 5-Methylthioadenosine + H2O => 5-Methylthio-D-ribose + Adenine in the cytoplasm. methylthioadenosine nucleosidase (EC 3.2.2.16), encoded by ERR2221127.contigs.RAST.CDS.598 and ERR2221127.contigs.RAST.CDS.598.
- Ornithine => Ammonium + L-proline in the cytoplasm. ornithine cyclodeaminase (EC 4.3.1.12), no gene assigned.
- NADP+ + L-proline <=> 1-Pyrroline-5-carboxylate + 2 H+ + NADPH in the cytoplasm. L-ProlineNADP+ 5-oxidoreductase (EC 1.5.1.2), encoded by ERR2221127.contigs.RAST.CDS.1109 or ERR2221127.contigs.RAST.CDS.896.
- NAD+ + L-proline => 1-Pyrroline-5-carboxylate + 2 H+ + NADH in the cytoplasm. L-ProlineNAD+ 5-Oxidoreductase (EC 1.5.1.2, 1.5.99.8), encoded by ERR2221127.contigs.RAST.CDS.896 or ERR2221127.contigs.RAST.CDS.1109.
- H2O + 2 H+ + Urea => CO2 + 2 Ammonium in the cytoplasm. urease (EC 3.5.1.5), encoded by (ERR2221127.contigs.RAST.CDS.332 and ERR2221127.contigs.RAST.CDS.333 and (ERR2221127.contigs.RAST.CDS.332 or ERR2221127.contigs.RAST.CDS.331)) or (ERR2221127.contigs.RAST.CDS.334 and ERR2221127.contigs.RAST.CDS.335 and ERR2221127.contigs.RAST.CDS.337 and ERR2221127.contigs.RAST.CDS.336).

Genes: ERR2221127.contigs.RAST.CDS.1106, ERR2221127.contigs.RAST.CDS.1028, ERR2221127.contigs.RAST.CDS.1056, ERR2221127.contigs.RAST.CDS.1388, ERR2221127.contigs.RAST.CDS.1001, ERR2221127.contigs.RAST.CDS.876, ERR2221127.contigs.RAST.CDS.1108, ERR2221127.contigs.RAST.CDS.1107, ERR2221127.contigs.RAST.CDS.598, ERR2221127.contigs.RAST.CDS.1109, ERR2221127.contigs.RAST.CDS.896, ERR2221127.contigs.RAST.CDS.332, ERR2221127.contigs.RAST.CDS.333, ERR2221127.contigs.RAST.CDS.331, ERR2221127.contigs.RAST.CDS.334, ERR2221127.contigs.RAST.CDS.335, ERR2221127.contigs.RAST.CDS.337, ERR2221127.contigs.RAST.CDS.336